ubiquinol-10 biosynthesis (prokaryotic) in an organism or community that the file does not name
Subsystem of HS (PaulineGHG/aucomana), a genome-scale metabolic model of an organism or community that the file does not name. It holds 4 reactions and 5 genes.

1. 4-hydroxybenzoate polyprenyl transferase (RXN-9230)
   all-trans-decaprenyl diphosphate + 4-Hydroxybenzoate → 4-hydroxy-3-decaprenylbenzoate + diphosphate  (cytosol)
   Genes: CP000802_1_4280

2. RXN-9231
   H+ + 4-hydroxy-3-decaprenylbenzoate → 2-decaprenylphenol + CO2  (cytosol)
   Genes: CP000802_1_4065

3. 2-polyprenylphenol 6-hydroxylase (RXN-9232)
   2-decaprenylphenol + dioxygen + NADPH + H+ → 3-(all-trans-decaprenyl)benzene-1,2-diol + H2O + NADP+  (cytosol)
   Genes: CP000802_1_4059

4. 3-demethylubiquinone-9 3-O-methyltransferase (RXN-9237)
   S-adenosyl-L-methionine + 3-demethylubiquinol-10 → H+ + ubiquinol-10 + S-adenosyl-L-homocysteine  (cytosol)
   Genes: CP000802_1_2158 and CP000802_1_2362